A KEGG organism pathway
Organism: Citrobacter amalonaticus FDAARGOS_165 (Prokaryotes > Bacteria > Enterobacteria > Citrobacter)
Genes are placed on KEGG's reference pathway by orthology. The organism may not use every step.
Only part of this genome's gene assignments is listed here.

## Reaction sequence 1 (genes listed for only part of it)
1. L-Aspartate => 4-Phospho-L-aspartate. ATP + L-Aspartate <=> ADP + 4-Phospho-L-aspartate (R00480, EC 2.7.2.4). Catalysed by aspartate kinase: AL524_04995; bifunctional aspartokinase / homoserine dehydrogenase 1: AL524_22500; bifunctional aspartokinase / homoserine dehydrogenase 2: metL (AL524_04435).
2. 4-Phospho-L-aspartate => L-Aspartate 4-semialdehyde. L-Aspartate 4-semialdehyde + Orthophosphate + NADP+ <=> 4-Phospho-L-aspartate + NADPH + H+ (R02291, EC 1.2.1.11). Catalysed by aspartate-semialdehyde dehydrogenase: asd (AL524_01325).
3. L-Aspartate 4-semialdehyde <=> L-Homoserine. L-Homoserine + NAD+ <=> L-Aspartate 4-semialdehyde + NADH + H+ (R01773, EC 1.1.1.3). Catalysed by bifunctional aspartokinase / homoserine dehydrogenase 1: AL524_22500; bifunctional aspartokinase / homoserine dehydrogenase 2: metL. Alternatively: L-Homoserine + NADP+ <=> L-Aspartate 4-semialdehyde + NADPH + H+ (R01775, EC 1.1.1.3). Catalysed by bifunctional aspartokinase / homoserine dehydrogenase 1: AL524_22500; bifunctional aspartokinase / homoserine dehydrogenase 2: metL.
4. L-Homoserine <=> O-Succinyl-L-homoserine. Succinyl-CoA + L-Homoserine <=> CoA + O-Succinyl-L-homoserine (R01777, EC 2.3.1.46). Catalysed by homoserine O-succinyltransferase/O-acetyltransferase: AL524_04850.
5. O-Succinyl-L-homoserine => L-Cystathionine. O-Succinyl-L-homoserine + L-Cysteine <=> L-Cystathionine + Succinate (R03260, EC 2.5.1.48). Catalysed by cystathionine gamma-synthase: AL524_04430.
6. From the product of step 3: L-Homoserine => O-Phospho-L-homoserine. ATP + L-Homoserine <=> ADP + O-Phospho-L-homoserine (R01771, EC 2.7.1.39). Catalysed by homoserine kinase: AL524_22495.
7. O-Phospho-L-homoserine => L-Cystathionine. Reaction R13363.
8. L-Cystathionine => L-Homocysteine. L-Cystathionine + H2O <=> L-Homocysteine + Ammonia + Pyruvate (R01286, EC 4.4.1.13). Catalysed by cysteine-S-conjugate beta-lyase: AL524_06670, AL524_23050; cysteine-S-conjugate beta-lyase: AL524_15705.
9. L-Homocysteine => L-Methionine. 5-Methyltetrahydrofolate + L-Homocysteine <=> Tetrahydrofolate + L-Methionine (R00946, EC 2.1.1.13). Catalysed by 5-methyltetrahydrofolate--homocysteine methyltransferase: AL524_04875. Alternatively: 5-Methyltetrahydropteroyltri-L-glutamate + L-Homocysteine <=> Tetrahydropteroyltri-L-glutamate + L-Methionine (R04405, EC 2.1.1.14). Catalysed by 5-methyltetrahydropteroyltriglutamate--homocysteine methyltransferase: AL524_03605.

## Reaction sequence 2
1. L-Serine <=> O-Acetyl-L-serine. L-Serine + Acetyl-CoA <=> O-Acetyl-L-serine + CoA (R00586, EC 2.3.1.30). Catalysed by serine O-acetyltransferase: AL524_02265.
2. O-Acetyl-L-serine + Hydrogen sulfide => L-Cysteine. O-Acetyl-L-serine + Hydrogen sulfide <=> L-Cysteine + Acetate (R00897, EC 2.5.1.47). Catalysed by cysteine synthase: cysK (AL524_09985), AL524_20670.

## Reaction sequence 3 (genes listed for only part of it)
1. L-Methionine => S-Adenosyl-L-methionine. Orthophosphate + Diphosphate + S-Adenosyl-L-methionine <=> ATP + L-Methionine + H2O (R00177, EC 2.5.1.6). Catalysed by S-adenosylmethionine synthetase: metK (AL524_22680).
2. S-Adenosyl-L-methionine => S-Adenosyl-L-homocysteine. Reaction R10404.
3. S-Adenosyl-L-homocysteine => S-Ribosyl-L-homocysteine. S-Adenosyl-L-homocysteine + H2O <=> S-Ribosyl-L-homocysteine + Adenine (R00194, EC 3.2.2.9). Catalysed by adenosylhomocysteine nucleosidase: AL524_21660.
4. S-Ribosyl-L-homocysteine => L-Homocysteine. S-Ribosyl-L-homocysteine <=> (S)-4,5-Dihydroxypentane-2,3-dione + L-Homocysteine (R01291, EC 4.4.1.21). Catalysed by S-ribosylhomocysteine lyase: AL524_08445.
5. L-Homocysteine => L-Cystathionine. Reaction R10305.
6. L-Cystathionine <=> L-Cysteine. Reaction R01001.

## Further reactions
* S-Adenosyl-L-methionine => S-Adenosylmethioninamine. S-Adenosyl-L-methionine + H+ <=> S-Adenosylmethioninamine + CO2 (R00178, EC 4.1.1.50). Catalysed by S-adenosylmethionine decarboxylase: AL524_21820.
* S-Adenosylmethioninamine => 5'-Methylthioadenosine. S-Adenosylmethioninamine + Putrescine <=> 5'-Methylthioadenosine + Spermidine (R01920, EC 2.5.1.16). Catalysed by spermidine synthase: AL524_21815.
* 5'-Methylthioadenosine => 5-Methylthio-D-ribose. 5'-Methylthioadenosine + H2O <=> Adenine + 5-Methylthio-D-ribose (R01401, EC 3.2.2.9). Catalysed by adenosylhomocysteine nucleosidase: AL524_21660.
* 5'-Methylthioadenosine => S-Methyl-5-thio-D-ribose 1-phosphate. 5'-Methylthioadenosine + Orthophosphate <=> Adenine + S-Methyl-5-thio-D-ribose 1-phosphate (R01402, EC 2.4.2.28). Catalysed by purine-nucleoside/S-methyl-5'-thioadenosine phosphorylase / adenosine deaminase: AL524_08835.
* 4-Methylthio-2-oxobutanoic acid => L-Methionine. 4-Methylthio-2-oxobutanoic acid + L-Glutamate <=> L-Methionine + 2-Oxoglutarate (R07396, EC 2.6.1.57). Catalysed by aromatic-amino-acid transaminase: AL524_05140.
* S-Adenosyl-L-methionine => S-Adenosyl-L-homocysteine. S-Adenosyl-L-methionine + DNA cytosine <=> S-Adenosyl-L-homocysteine + 5-Methylcytosine in DNA (R04858, EC 2.1.1.37). Catalysed by DNA (cytosine-5)-methyltransferase 1: AL524_09070, AL524_12750, AL524_17685, AL524_20280.
* S-Adenosyl-L-methionine => N-Acyl-L-homoserine lactone + 5'-Methylthioadenosine. Acyl-[acyl-carrier protein] + S-Adenosyl-L-methionine <=> Acyl-carrier protein + 5'-Methylthioadenosine + N-Acyl-L-homoserine lactone (R08940, EC 2.3.1.184). Catalysed by acyl homoserine lactone synthase: AL524_07355.
* L-Homocysteine => L-Methionine. S-Methyl-L-methionine + L-Homocysteine <=> 2 L-Methionine (R11063, EC 2.1.1.10). Catalysed by homocysteine S-methyltransferase: AL524_21185.
* L-Homoserine => O-Acetyl-L-homoserine. Acetyl-CoA + L-Homoserine <=> CoA + O-Acetyl-L-homoserine (R01776, EC 2.3.1.31). Catalysed by homoserine O-succinyltransferase/O-acetyltransferase: AL524_04850.
* O-Acetyl-L-homoserine => L-Homocysteine. O-Acetyl-L-homoserine + Thiosulfate + Thioredoxin + H+ <=> L-Homocysteine + Sulfite + Thioredoxin disulfide + Acetate (R02026). Catalysed by cystathionine gamma-synthase: AL524_04430.
* O-Acetyl-L-homoserine => L-Cystathionine. O-Acetyl-L-homoserine + L-Cysteine <=> L-Cystathionine + Acetate (R03217, EC 2.5.1.48). Catalysed by cystathionine gamma-synthase: AL524_04430.
* O-Succinyl-L-homoserine => 2-Oxobutanoate. O-Succinyl-L-homoserine + H2O <=> 2-Oxobutanoate + Succinate + Ammonia (R00999, EC 2.5.1.48). Catalysed by cystathionine gamma-synthase: AL524_04430.
* 2-Oxobutanoate <=> (S)-2-Aminobutanoate. (S)-2-Aminobutanoate + 2-Oxoglutarate <=> 2-Oxobutanoate + L-Glutamate (R10991, EC 2.6.1.42). Catalysed by branched-chain amino acid aminotransferase: AL524_03305.
* (S)-2-Aminobutanoate => gamma-L-Glutamyl-L-2-aminobutyrate. ATP + L-Glutamate + (S)-2-Aminobutanoate <=> ADP + Orthophosphate + gamma-L-Glutamyl-L-2-aminobutyrate (R10993, EC 6.3.2.2). Catalysed by glutamate---cysteine ligase: gshA (AL524_08440).
* O-Succinyl-L-homoserine => L-Homocysteine. O-Succinyl-L-homoserine + Hydrogen sulfide <=> L-Homocysteine + Succinate (R01288, EC 2.5.1.48). Catalysed by cystathionine gamma-synthase: AL524_04430.
* L-Cysteine <=> Pyruvate. L-Cysteine + H2O <=> Hydrogen sulfide + Pyruvate + Ammonia (R00782, EC 4.4.1.13, 4.4.1.28). Catalysed by cysteine-S-conjugate beta-lyase: AL524_06670, AL524_23050; cysteine-S-conjugate beta-lyase: AL524_15705; L-cysteine desulfidase: AL524_20670.
* 3-Sulfino-L-alanine => 3-Sulfinylpyruvate. 3-Sulfino-L-alanine + 2-Oxoglutarate <=> 3-Sulfinylpyruvate + L-Glutamate (R02619, EC 2.6.1.1). Catalysed by aspartate aminotransferase: AL524_17955.
* Mercaptopyruvate => Pyruvate. Mercaptopyruvate + Thioredoxin <=> Hydrogen sulfide + Pyruvate + Thioredoxin disulfide (R03105, EC 2.8.1.2). Catalysed by thiosulfate/3-mercaptopyruvate sulfurtransferase: AL524_09530.
* L-Cysteine <=> Mercaptopyruvate. L-Cysteine + 2-Oxoglutarate <=> Mercaptopyruvate + Glutamate (R00896, EC 2.6.1.1). Catalysed by aspartate aminotransferase: AL524_17955.
* L-Cysteate <=> 3-Sulfopyruvate. L-Cysteate + 2-Oxoglutarate <=> 3-Sulfopyruvate + L-Glutamate (R02433, EC 2.6.1.1). Catalysed by aspartate aminotransferase: AL524_17955.
* L-Cysteine <=> D-Cysteine (R00903, EC 5.1.1.10). Catalysed by amino-acid racemase: AL524_07580.
* D-Cysteine => Pyruvate. D-Cysteine + H2O <=> Hydrogen sulfide + Ammonia + Pyruvate (R01874, EC 4.4.1.15). Catalysed by D-cysteine desulfhydrase: AL524_12930.
* L-Cystine => Thiocysteine. L-Cystine + H2O <=> Pyruvate + Ammonia + Thiocysteine (R02408, EC 4.4.1.13). Catalysed by cysteine-S-conjugate beta-lyase: AL524_06670, AL524_23050; cysteine-S-conjugate beta-lyase: AL524_15705.
* L-Serine => Dehydroalanine. L-Serine <=> Dehydroalanine + H2O (R00590, EC 4.3.1.17). Catalysed by L-serine dehydratase: AL524_07810, AL524_13525, AL524_23520.
* O-Phospho-L-serine <=> 3-Phosphonooxypyruvate. O-Phospho-L-serine + 2-Oxoglutarate <=> 3-Phosphonooxypyruvate + L-Glutamate (R04173, EC 2.6.1.52). Catalysed by phosphoserine aminotransferase: AL524_18060.
* 3-Phosphonooxypyruvate <=> 3-Phospho-D-glycerate. 3-Phospho-D-glycerate + NAD+ <=> 3-Phosphonooxypyruvate + NADH + H+ (R01513, EC 1.1.1.95). Catalysed by D-3-phosphoglycerate dehydrogenase / 2-oxoglutarate reductase: AL524_06965.
* O-Phospho-L-serine => L-Cysteine. O-Phospho-L-serine + Hydrogen sulfide <=> L-Cysteine + Orthophosphate (R07274, EC 2.5.1.47). Catalysed by cysteine synthase: cysK, AL524_20670.
* O-Acetyl-L-serine => S-Sulfo-L-cysteine. O-Acetyl-L-serine + Thiosulfate <=> S-Sulfo-L-cysteine + Acetate (R03132, EC 2.5.1.144). Catalysed by S-sulfo-L-cysteine synthase (O-acetyl-L-serine-dependent): cysM (AL524_09945).
* L-Methionine S-oxide => L-Methionine. L-Methionine + Thioredoxin disulfide + H2O <=> L-Methionine S-oxide + Thioredoxin (R02025, EC 1.8.4.14). Catalysed by L-methionine (R)-S-oxide reductase: AL524_13425.
* (2R)-3-Sulfolactate <=> 3-Sulfopyruvate. (2R)-3-Sulfolactate + NAD+ <=> 3-Sulfopyruvate + NADH + H+ (R07136, EC 1.1.1.37). Catalysed by malate dehydrogenase: AL524_00440.

Name of this pathway: Cysteine and methionine metabolism - Citrobacter amalonaticus FDAARGOS_165
KEGG pathway caf00270
Class: Metabolism > Amino acid metabolism

Cysteine and methionine are sulfur-containing amino acids. Cysteine is synthesized from serine through different pathways in different organism groups. In bacteria and plants, cysteine is converted from serine (via acetylserine) by transfer of hydrogen sulfide. In animals, methionine-derived homocysteine is used as sulfur source and its condensation product with serine (cystathionine) is converted to cysteine. Cysteine is metabolized to pyruvate in multiple routes. Methionine is an essential amino acid, which animals cannot synthesize. In bacteria and plants, methionine is synthesized from aspartate. S-Adenosylmethionine (SAM), synthesized from methionine and ATP, is a methyl group donor in many important transfer reactions including DNA methylation for regulation of gene expression. SAM may also be used to regenerate methionine in the methionine salvage pathway.

## Modules complete in this genome
* Cysteine biosynthesis, serine => cysteine (M00021)
* Methionine biosynthesis, aspartate => homoserine => methionine (M00017)
